One subsystem of AGORA2 Rhodococcus rhodochrous ATCC 17895, a genome-scale metabolic model of Rhodococcus rhodochrous ATCC 17895, version 2.01: 12 reactions and 13 genes.

- N6-(1,2-Dicarboxyethyl)-AMP <-> AMP + Fumarate in the cytosol. adenylsuccinate lyase (EC 4.3.2.2), encoded by L299_RS0114985.
- (S)-2-[5-Amino-1-(5-phospho-D-ribosyl)imidazole-4-carboxamido]succinate <-> 5-Amino-1-(5-Phospho-D-ribosyl)imidazole-4-carboxamide + Fumarate in the cytosol. adenylosuccinate lyase (EC 4.3.2.2), encoded by L299_RS0114985.
- 10-Formyltetrahydrofolate + 5-Amino-1-(5-Phospho-D-ribosyl)imidazole-4-carboxamide <-> 5-Formamido-1-(5-phospho-D-ribosyl)imidazole-4-carboxamide + 5,6,7,8-Tetrahydrofolate in the cytosol. Phosphoribosylaminoimidazolecarboxamide Formyltransferase (EC 2.1.2.3), encoded by L299_RS0100195 and L299_RS0100195.
- Water + IMP <-> 5-Formamido-1-(5-phospho-D-ribosyl)imidazole-4-carboxamide in the cytosol. IMP Cyclohydrolase (EC 2.1.2.3, 3.5.4.10), encoded by L299_RS0100195 and L299_RS0100195.
- L-glutamine + Water + 5-Phospho-alpha-D-ribose 1-diphosphate -> L-glutamate + Diphosphate + 5-Phospho-beta-D-ribosylamine in the cytosol. Glutamine Phosphoribosyldiphosphate Amidotransferase (EC 2.4.2.14), encoded by L299_RS0105055.
- ATP + Glycine + 5-Phospho-beta-D-ribosylamine -> ADP + N1-(5-Phospho-D-ribosyl)glycinamide + proton + hydrogenphosphate in the cytosol. phosphoribosylglycinamide synthetase (EC 6.3.4.13), encoded by L299_RS0114915.
- 10-Formyltetrahydrofolate + N1-(5-Phospho-D-ribosyl)glycinamide -> N2-Formyl-N1-(5-phospho-D-ribosyl)glycinamide + proton + 5,6,7,8-Tetrahydrofolate in the cytosol. phosphoribosylglycinamide formyltransferase, irreversible (EC 2.1.2.2), encoded by L299_RS0100200.
- ATP + N2-Formyl-N1-(5-phospho-D-ribosyl)glycinamide + L-glutamine + Water -> ADP + 2-(Formamido)-N1-(5-phospho-D-ribosyl)acetamidine + L-glutamate + proton + hydrogenphosphate in the cytosol. Phosphoribosylformylglycinamidine Synthase (EC 6.3.5.3), encoded by L299_RS0115090 and L299_RS0115095 and L299_RS0105075.
- ATP + 2-(Formamido)-N1-(5-phospho-D-ribosyl)acetamidine -> ADP + 5-amino-1-(5-phospho-D-ribosyl)imidazole + 2 proton + hydrogenphosphate in the cytosol. phosphoribosylaminoimidazole synthase (EC 6.3.3.1), encoded by L299_RS0105035.
- 5-amino-1-(5-phospho-D-ribosyl)imidazole + ATP + Bicarbonate -> 5-amino-1-(5-phospho-D-ribosyl)imidazole-4-carboxylate + ADP + proton + hydrogenphosphate in the cytosol. Phosphoribosylaminoimidazole carboxylase (EC 4.1.1.21), encoded by L299_RS0101740 and L299_RS0101735.
- 5-amino-1-(5-phospho-D-ribosyl)imidazole-4-carboxylate + L-aspartate + ATP -> (S)-2-[5-Amino-1-(5-phospho-D-ribosyl)imidazole-4-carboxamido]succinate + ADP + proton + hydrogenphosphate in the cytosol. phosphoribosylaminoimidazolesuccinocarboxamide synthase (EC 6.3.2.6), encoded by L299_RS0115025.
- ATP + Formate + N1-(5-Phospho-D-ribosyl)glycinamide -> ADP + N2-Formyl-N1-(5-phospho-D-ribosyl)glycinamide + proton + hydrogenphosphate in the cytosol. GAR transformylase-T (EC 2.1.2.-), encoded by L299_RS0128510.

Subsystem: Purine synthesis